One subsystem of bin2_IDBA_re-assembly_contigs.fa_assembly.RAST.mdl (vicru93/Community-scale-metabolic-modelling-in-AD), a genome-scale metabolic model of an organism or community that the file does not name: 15 reactions and 39 genes.
The model file names no subsystems; reactions are grouped by the subsystem or pathway that their identifiers have in BiGG, VMH, KEGG or MetaCyc, so a group may be only a fragment of its pathway.

- ATP + L-Aspartate <=> ADP + 4-Phospho-L-aspartate in the cytosol. ATP:L-aspartate 4-phosphotransferase (EC 2.7.2.4), encoded by bin2_IDBA_re-assembly_contigs.fa_assembly.RAST.CDS.2453_mRNA and bin2_IDBA_re-assembly_contigs.fa_assembly.RAST.CDS.2453. Rhea 23779; KEGG R00480; MetaNetX MNXR96085.
- NADPH + H+ + 4-Phospho-L-aspartate => NADP + Phosphate + L-Aspartate4-semialdehyde in the cytosol. L-Aspartate-4-semialdehyde:NADP+ oxidoreductase (phosphorylating) (EC 1.2.1.11), encoded by bin2_IDBA_re-assembly_contigs.fa_assembly.RAST.CDS.921_mRNA and bin2_IDBA_re-assembly_contigs.fa_assembly.RAST.CDS.921. Rhea 24287; KEGG R02291; MetaNetX MNXR96039.
- NAD + L-Homoserine <=> NADH + H+ + L-Aspartate4-semialdehyde in the cytosol. L-Homoserine:NAD+ oxidoreductase (EC 1.1.1.3), encoded by bin2_IDBA_re-assembly_contigs.fa_assembly.RAST.CDS.2452_mRNA and bin2_IDBA_re-assembly_contigs.fa_assembly.RAST.CDS.2452. Rhea 15760; KEGG R01773; MetaNetX MNXR100735.
- NADP + L-Homoserine <=> NADPH + H+ + L-Aspartate4-semialdehyde in the cytosol. L-Homoserine:NADP+ oxidoreductase (EC 1.1.1.3), encoded by bin2_IDBA_re-assembly_contigs.fa_assembly.RAST.CDS.2452_mRNA and bin2_IDBA_re-assembly_contigs.fa_assembly.RAST.CDS.2452. Rhea 15763, 15759; KEGG R01775; MetaNetX MNXR100734.
- H2O + O2 + Aminoacetone => NH3 + H2O2 + 2-Oxopropanal in the cytosol. Aminoacetone:oxygen oxidoreductase(deaminating)(flavin-containing) (EC 1.4.3.4, 1.4.3.21), encoded by bin2_IDBA_re-assembly_contigs.fa_assembly.RAST.CDS.2193 and bin2_IDBA_re-assembly_contigs.fa_assembly.RAST.CDS.2193_mRNA. Rhea 28187, 28189; KEGG R02529; MetaNetX MNXR95149.
- Glycine + H+ + Lipoylprotein => CO2 + S-Aminomethyldihydrolipoylprotein in the cytosol. glycine:lipoylprotein oxidoreductase (decarboxylating and acceptor-aminomethylating) (EC 1.4.4.2), encoded by (bin2_IDBA_re-assembly_contigs.fa_assembly.RAST.CDS.1744_mRNA and bin2_IDBA_re-assembly_contigs.fa_assembly.RAST.CDS.1744 and bin2_IDBA_re-assembly_contigs.fa_assembly.RAST.CDS.2829_mRNA and bin2_IDBA_re-assembly_contigs.fa_assembly.RAST.CDS.2829) or (bin2_IDBA_re-assembly_contigs.fa_assembly.RAST.CDS.1745_mRNA and bin2_IDBA_re-assembly_contigs.fa_assembly.RAST.CDS.2828_mRNA and bin2_IDBA_re-assembly_contigs.fa_assembly.RAST.CDS.1745 and bin2_IDBA_re-assembly_contigs.fa_assembly.RAST.CDS.2828). KEGG R03425; MetaNetX MNXR100067.
- Tetrahydrofolate + S-Aminomethyldihydrolipoylprotein => NH3 + 5-10-Methylenetetrahydrofolate + Dihydrolipolprotein in the cytosol. S-aminomethyldihydrolipoylprotein:(6S)-tetrahydrofolate aminomethyltransferase (ammonia-forming) (EC 2.1.2.10), encoded by bin2_IDBA_re-assembly_contigs.fa_assembly.RAST.CDS.1747 and bin2_IDBA_re-assembly_contigs.fa_assembly.RAST.CDS.1746_mRNA and bin2_IDBA_re-assembly_contigs.fa_assembly.RAST.CDS.2235 and bin2_IDBA_re-assembly_contigs.fa_assembly.RAST.CDS.1747_mRNA and bin2_IDBA_re-assembly_contigs.fa_assembly.RAST.CDS.2235_mRNA and bin2_IDBA_re-assembly_contigs.fa_assembly.RAST.CDS.1746. Rhea 16948; KEGG R04125; MetaNetX MNXR139249, MNXR142211.
- H2O + Glycine + 5-10-Methylenetetrahydrofolate <=> L-Serine + Tetrahydrofolate in the cytosol. 5,10-Methylenetetrahydrofolate:glycine hydroxymethyltransferase (EC 2.1.2.1), encoded by bin2_IDBA_re-assembly_contigs.fa_assembly.RAST.CDS.1581_mRNA and bin2_IDBA_re-assembly_contigs.fa_assembly.RAST.CDS.1581. Rhea 15484; KEGG R00945; MetaNetX MNXR141852, MNXR139018.
- L-Serine => NH3 + Pyruvate in the cytosol. L-serine ammonia-lyase (EC 4.3.1.17, 4.3.1.19), encoded by bin2_IDBA_re-assembly_contigs.fa_assembly.RAST.CDS.1378. Rhea 19170, 19172; KEGG R00220; MetaNetX MNXR104339.
- L-Serine + Indoleglycerol phosphate => H2O + L-Tryptophan + Glyceraldehyde3-phosphate in the cytosol. L-serine hydro-lyase [adding 1-C-(indol-3-yl)glycerol 3-phosphate; L-tryptophan and glyceraldehyde-3-phosphate-forming] (EC 4.2.1.20), encoded by bin2_IDBA_re-assembly_contigs.fa_assembly.RAST.CDS.2320 and bin2_IDBA_re-assembly_contigs.fa_assembly.RAST.CDS.2320_mRNA and bin2_IDBA_re-assembly_contigs.fa_assembly.RAST.CDS.2318 and bin2_IDBA_re-assembly_contigs.fa_assembly.RAST.CDS.2318_mRNA. Rhea 10533, 10535; KEGG R02722; MetaNetX MNXR104343.
- NAD + 3-Phosphoglycerate <=> NADH + H+ + 3-Phosphonooxypyruvate in the cytosol. 3-Phospho-D-glycerate:NAD+ 2-oxidoreductase (EC 1.1.1.95), encoded by bin2_IDBA_re-assembly_contigs.fa_assembly.RAST.CDS.287_mRNA and bin2_IDBA_re-assembly_contigs.fa_assembly.RAST.CDS.2725_mRNA and bin2_IDBA_re-assembly_contigs.fa_assembly.RAST.CDS.2725 and bin2_IDBA_re-assembly_contigs.fa_assembly.RAST.CDS.287. Rhea 12644; KEGG R01513; MetaNetX MNXR102527, MNXR132639.
- 2-Oxoglutarate + phosphoserine <=> L-Glutamate + 3-Phosphonooxypyruvate in the cytosol. 3-Phosphoserine:2-oxoglutarate aminotransferase (EC 2.6.1.52), encoded by bin2_IDBA_re-assembly_contigs.fa_assembly.RAST.CDS.2766_mRNA and bin2_IDBA_re-assembly_contigs.fa_assembly.RAST.CDS.2766. Rhea 14332; KEGG R04173; MetaNetX MNXR103225.
- NAD + Choline <=> NADH + H+ + Betaine aldehyde in the cytosol. choline dehydrogenase (EC 1.1.1.1), encoded by bin2_IDBA_re-assembly_contigs.fa_assembly.RAST.CDS.2421 and bin2_IDBA_re-assembly_contigs.fa_assembly.RAST.CDS.2421_mRNA. Rhea 33052, 33054; KEGG R08557; MetaNetX MNXR96697.
- ATP + L-Homoserine => ADP + H+ + O-Phospho-L-homoserine in the cytosol. ATP:L-homoserine O-phosphotransferase (EC 2.7.1.39), no gene assigned. Rhea 13988; KEGG R01771; MetaNetX MNXR100737.
- H2O + O-Phospho-L-homoserine => Phosphate + L-Threonine in the cytosol. O-phospho-L-homoserine phosphate-lyase (adding water;L-threonine-forming) (EC 4.2.99.2, 4.2.3.1), encoded by bin2_IDBA_re-assembly_contigs.fa_assembly.RAST.CDS.2426 and bin2_IDBA_re-assembly_contigs.fa_assembly.RAST.CDS.2426_mRNA. Rhea 10843, 10841; KEGG R01466; MetaNetX MNXR104846.

Genes: bin2_IDBA_re-assembly_contigs.fa_assembly.RAST.CDS.1378, bin2_IDBA_re-assembly_contigs.fa_assembly.RAST.CDS.2453_mRNA, bin2_IDBA_re-assembly_contigs.fa_assembly.RAST.CDS.2453, bin2_IDBA_re-assembly_contigs.fa_assembly.RAST.CDS.1581_mRNA, bin2_IDBA_re-assembly_contigs.fa_assembly.RAST.CDS.1581, bin2_IDBA_re-assembly_contigs.fa_assembly.RAST.CDS.2193, bin2_IDBA_re-assembly_contigs.fa_assembly.RAST.CDS.2193_mRNA, bin2_IDBA_re-assembly_contigs.fa_assembly.RAST.CDS.2452_mRNA, bin2_IDBA_re-assembly_contigs.fa_assembly.RAST.CDS.2452, bin2_IDBA_re-assembly_contigs.fa_assembly.RAST.CDS.921_mRNA, bin2_IDBA_re-assembly_contigs.fa_assembly.RAST.CDS.921, bin2_IDBA_re-assembly_contigs.fa_assembly.RAST.CDS.2426, bin2_IDBA_re-assembly_contigs.fa_assembly.RAST.CDS.2426_mRNA, bin2_IDBA_re-assembly_contigs.fa_assembly.RAST.CDS.1744_mRNA, bin2_IDBA_re-assembly_contigs.fa_assembly.RAST.CDS.1744, bin2_IDBA_re-assembly_contigs.fa_assembly.RAST.CDS.2829_mRNA, bin2_IDBA_re-assembly_contigs.fa_assembly.RAST.CDS.2829, bin2_IDBA_re-assembly_contigs.fa_assembly.RAST.CDS.1745_mRNA, bin2_IDBA_re-assembly_contigs.fa_assembly.RAST.CDS.2828_mRNA, bin2_IDBA_re-assembly_contigs.fa_assembly.RAST.CDS.1745, bin2_IDBA_re-assembly_contigs.fa_assembly.RAST.CDS.2828, bin2_IDBA_re-assembly_contigs.fa_assembly.RAST.CDS.287_mRNA, bin2_IDBA_re-assembly_contigs.fa_assembly.RAST.CDS.2725_mRNA, bin2_IDBA_re-assembly_contigs.fa_assembly.RAST.CDS.2725, bin2_IDBA_re-assembly_contigs.fa_assembly.RAST.CDS.287, bin2_IDBA_re-assembly_contigs.fa_assembly.RAST.CDS.1747, bin2_IDBA_re-assembly_contigs.fa_assembly.RAST.CDS.1746_mRNA, bin2_IDBA_re-assembly_contigs.fa_assembly.RAST.CDS.2235, bin2_IDBA_re-assembly_contigs.fa_assembly.RAST.CDS.1747_mRNA, bin2_IDBA_re-assembly_contigs.fa_assembly.RAST.CDS.2235_mRNA, bin2_IDBA_re-assembly_contigs.fa_assembly.RAST.CDS.1746, bin2_IDBA_re-assembly_contigs.fa_assembly.RAST.CDS.2421, bin2_IDBA_re-assembly_contigs.fa_assembly.RAST.CDS.2421_mRNA, bin2_IDBA_re-assembly_contigs.fa_assembly.RAST.CDS.2320, bin2_IDBA_re-assembly_contigs.fa_assembly.RAST.CDS.2320_mRNA, bin2_IDBA_re-assembly_contigs.fa_assembly.RAST.CDS.2318, bin2_IDBA_re-assembly_contigs.fa_assembly.RAST.CDS.2318_mRNA, bin2_IDBA_re-assembly_contigs.fa_assembly.RAST.CDS.2766_mRNA, bin2_IDBA_re-assembly_contigs.fa_assembly.RAST.CDS.2766

Subsystem: Glycine, serine and threonine metabolism